One subsystem of Gut microbiome atlas model msp_0538, a genome-scale metabolic model of Phascolarctobacterium succinatutens (metagenomic species pangenome msp_0538): 8 reactions.
The model file names no subsystems; reactions are grouped by the subsystem or pathway that their identifiers have in BiGG, VMH, KEGG or MetaCyc, so a group may be only a fragment of its pathway.

1. UDP-N-acetylmuramoyl-L-alanyl-D-glutamyl-L-lysine:alanyl-D-alanine, EC 6.3.2.10
   ATP + Ala-Ala + UDP-N-acetylmuramoyl-L-alanyl-D-glutamyl-L-lysine -> ADP + Phosphate + H+ + UDP-N-acetylmuramoyl-L-alanyl-D-glutamyl-L-lysyl-D-alanyl-D-alanine  (cytosol)

2. UDP-N-acetylmuramoyl-L-alanyl-D-glutamyl-L-lysine:alanyl-D-alanine, EC 6.3.2.10
   ATP + Ala-Ala + UDP-N-acetylmuramoyl-L-alanyl-gamma-D-glutamyl-L-lysine -> ADP + Phosphate + H+ + UDPMurAc(oyl-L-Ala-D-gamma-Glu-L-Lys-D-Ala-D-Ala)  (cytosol)

3. UDPMurAc(oyl-L-Ala-D-gamma-Glu-L-Lys-D-Ala-D-Ala):undecaprenyl-, EC 2.7.8.13
   Undecaprenylphosphate + UDPMurAc(oyl-L-Ala-D-gamma-Glu-L-Lys-D-Ala-D-Ala) <-> UMP + MurAc(oyl-L-Ala-D-gamma-Glu-L-Lys-D-Ala-D-Ala)-diphospho- undecaprenol  (cytosol)

4. UDPMurAc(oyl-L-Ala-D-gamma-Glu-L-Lys-D-Ala-D-Ala):undecaprenyl-, EC 2.7.8.13
   Undecaprenylphosphate + UDP-N-acetylmuramoyl-L-alanyl-D-glutamyl-6-carboxy-L-lysyl-D-alanyl- D-alanine <-> UMP + Undecaprenyl-diphospho-N-acetylmuramoyl-L-alanyl-D-glutamyl-meso-2-6-diaminopimeloyl-D-alanyl-D-alanine  (cytosol)

5. UDP-N-acetylglucosamine-N-acetylmuramyl-(pentapeptide)pyrophosphoryl-undecaprenol N-acetylglucosamine transferase, EC 2.4.1.227
   UDP-N-acetylglucosamine + Undecaprenyl-diphospho-N-acetylmuramoyl-L-alanyl-D-glutamyl-meso-2-6-diaminopimeloyl-D-alanyl-D-alanine <-> UDP + Undecaprenyl-diphospho-N-acetylmuramoyl--N-acetylglucosamine-L-ala-D-glu-meso-2-6-diaminopimeloyl-D-ala-D-ala  (cytosol)

6. UDP-N-acetylglucosamine-N-acetylmuramyl-(pentapeptide)pyrophosphoryl-undecaprenol N-acetylglucosamine transferase, EC 2.4.1.227
   UDP-N-acetylglucosamine + MurAc(oyl-L-Ala-D-gamma-Glu-L-Lys-D-Ala-D-Ala)-diphospho- undecaprenol <-> UDP + Undecaprenyl-diphospho-N-acetylmuramoyl-(N-acetylglucosamine)-L-alanyl-gamma-D-glutamyl-L-lysyl-D-alanyl-D-alanine  (cytosol)

7. Undecaprenyl-diphospho-N-acetylmuramoyl-(N-acetylglucosamine)-, EC 6.3.1.2
   ATP + NH3 + Undecaprenyl-diphospho-N-acetylmuramoyl-(N-acetylglucosamine)-L-alanyl-gamma-D-glutamyl-L-lysyl-D-alanyl-D-alanine -> ADP + Phosphate + H+ + Undecaprenyl-diphospho-N-acetylmuramoyl-(N-acetylglucosamine)-L-alanyl-D-isoglutaminyl-L-lysyl-D-alanyl-D-alanine  (cytosol)

8. Undecaprenyl-diphosphate phosphohydrolase, EC 3.6.1.27
   H2O + Bactoprenyl diphosphate -> Phosphate + H+ + Undecaprenylphosphate  (cytosol)

Subsystem: Peptidoglycan biosynthesis